Lactobacillus rhamnosus strain IBL027 (Tjmoutinho/Lactobacillus): Methane metabolism
Organism: Lacticaseibacillus rhamnosus
3 reactions and 7 genes.
The model file names no subsystems; reactions are grouped by the subsystem or pathway that their identifiers have in BiGG, VMH, KEGG or MetaCyc, so a group may be only a fragment of its pathway.

reaction | equation | compartment | EC | gene rule | PMID
rxn00545_c: ATP:D-fructose-6-phosphate 1-phosphotransferase | ATP + D-fructose-6-phosphate <=> ADP + H+ + D-fructose-1,6-bisphosphate | cytosol | 2.7.1.11 | 47715_._314_._peg_._840 or 47715_._314_._peg_._2013 | -
rxn00549_c: D-Fructose-1,6-bisphosphate 1-phosphohydrolase | H2O + D-fructose-1,6-bisphosphate => Phosphate + D-fructose-6-phosphate | cytosol | 3.1.3.11 | 47715_._314_._peg_._2012 | -
rxn00786_c: D-fructose-1,6-bisphosphate D-glyceraldehyde-3-phosphate-lyase (glycerone-phosphate-forming) | D-fructose-1,6-bisphosphate <=> Glycerone-phosphate + Glyceraldehyde3-phosphate | cytosol | 4.1.2.13 | 47715_._314_._peg_._236 or 47715_._314_._peg_._267 or 47715_._314_._peg_._2677 or 47715_._314_._peg_._278 | -

Genes: 47715_._314_._peg_._840, 47715_._314_._peg_._2013, 47715_._314_._peg_._2012, 47715_._314_._peg_._236, 47715_._314_._peg_._267, 47715_._314_._peg_._2677, 47715_._314_._peg_._278